Vitamin B6 metabolism - Edwardsiella sp. EA181011
KEGG pathway edw00750
Organism: Edwardsiella sp. EA181011 (Prokaryotes > Bacteria > Enterobacteria > Edwardsiella)
Derived from the reference map by orthology, which does not show that the pathway is active here.
Class: Metabolism > Metabolism of cofactors and vitamins

Pyridoxal phosphate biosynthesis, erythrose-4P => pyridoxal-P (module M00124, complete in this genome)
1) D-Erythrose 4-phosphate <=> 4-Phospho-D-erythronate. D-Erythrose 4-phosphate + NAD+ + H2O <=> 4-Phospho-D-erythronate + NADH + H+ (R01825, EC 1.2.1.72). Catalysed by D-erythrose 4-phosphate dehydrogenase: gapA (QY76_05545).
2) 4-Phospho-D-erythronate <=> 2-Oxo-3-hydroxy-4-phosphobutanoate. 4-Phospho-D-erythronate + NAD+ <=> 2-Oxo-3-hydroxy-4-phosphobutanoate + NADH + H+ (R04210, EC 1.1.1.290). Catalysed by erythronate-4-phosphate dehydrogenase: QY76_08275.
3) 2-Oxo-3-hydroxy-4-phosphobutanoate <=> O-Phospho-4-hydroxy-L-threonine. O-Phospho-4-hydroxy-L-threonine + 2-Oxoglutarate <=> 2-Oxo-3-hydroxy-4-phosphobutanoate + L-Glutamate (R05085, EC 2.6.1.52). Catalysed by phosphoserine aminotransferase: QY76_09430.
4) O-Phospho-4-hydroxy-L-threonine => 2-Amino-3-oxo-4-phosphonooxybutyrate. O-Phospho-4-hydroxy-L-threonine + NAD+ <=> 2-Amino-3-oxo-4-phosphonooxybutyrate + NADH + H+ (R05681, EC 1.1.1.262). Catalysed by 4-hydroxythreonine-4-phosphate dehydrogenase: pdxA (QY76_17275).
5) 2-Amino-3-oxo-4-phosphonooxybutyrate => 3-Amino-2-oxopropyl phosphate. 2-Amino-3-oxo-4-phosphonooxybutyrate <=> 3-Amino-2-oxopropyl phosphate + CO2 (R07406, EC 1.1.1.262). Catalysed by 4-hydroxythreonine-4-phosphate dehydrogenase: pdxA.
6) 3-Amino-2-oxopropyl phosphate => Pyridoxine phosphate. 3-Amino-2-oxopropyl phosphate + 1-Deoxy-D-xylulose 5-phosphate <=> Pyridoxine phosphate + Orthophosphate + 2 H2O (R05838, EC 2.6.99.2). Catalysed by pyridoxine 5-phosphate synthase: QY76_06920.
7) Pyridoxine phosphate => Pyridoxal phosphate. Pyridoxine phosphate + Oxygen <=> Hydrogen peroxide + Pyridoxal phosphate (R00278, EC 1.4.3.5). Catalysed by pyridoxamine 5'-phosphate oxidase: QY76_11655.

Further reactions
O-Phospho-4-hydroxy-L-threonine => 4-Hydroxy-L-threonine. O-Phospho-4-hydroxy-L-threonine + H2O <=> 4-Hydroxy-L-threonine + Orthophosphate (R05086, EC 4.2.3.1). Catalysed by threonine synthase: QY76_00060.
Pyridoxal => Pyridoxal phosphate. ATP + Pyridoxal <=> ADP + Pyridoxal phosphate (R00174, EC 2.7.1.35). Catalysed by pyridoxine kinase: QY76_11645.
Pyridoxine <=> Pyridoxal. Pyridoxine + Oxygen <=> Pyridoxal + Hydrogen peroxide (R01711, EC 1.4.3.5). Catalysed by pyridoxamine 5'-phosphate oxidase: QY76_11655.
Pyridoxine => Pyridoxine phosphate. ATP + Pyridoxine <=> ADP + Pyridoxine phosphate (R01909, EC 2.7.1.35). Catalysed by pyridoxine kinase: QY76_11645.
Pyridoxamine phosphate => Pyridoxal phosphate. Pyridoxamine phosphate + H2O + Oxygen <=> Pyridoxal phosphate + Ammonia + Hydrogen peroxide (R00277, EC 1.4.3.5). Catalysed by pyridoxamine 5'-phosphate oxidase: QY76_11655.
Pyridoxamine <=> Pyridoxal. Pyridoxamine + H2O + Oxygen <=> Pyridoxal + Ammonia + Hydrogen peroxide (R01710, EC 1.4.3.5). Catalysed by pyridoxamine 5'-phosphate oxidase: QY76_11655.
Pyridoxamine => Pyridoxamine phosphate. ATP + Pyridoxamine <=> ADP + Pyridoxamine phosphate (R02493, EC 2.7.1.35). Catalysed by pyridoxine kinase: QY76_11645.

Compounds on the reference map, across all species
Pyridoxal phosphate; L-Glutamine; D-Ribose 5-phosphate; D-Glyceraldehyde 3-phosphate; Succinate semialdehyde; Pyridoxal; Glycolaldehyde; D-Erythrose 4-phosphate; Pyridoxine; Pyridoxamine; Pyridoxine phosphate; Pyridoxamine phosphate; 4-Pyridoxate; 4-Pyridoxolactone; 2-(Acetamidomethylene)succinate; 3-Hydroxy-2-methylpyridine-5-carboxylate; 4-Phospho-D-erythronate; 2-(Hydroxymethyl)-4-oxobutanoate; 3-Hydroxy-2-methylpyridine-4,5-dicarboxylate; 2-(Hydroxymethyl)-3-(acetamidomethylene)succinate; 3-Hydroxy-4-hydroxymethyl-2-methylpyridine-5-carboxylate; 2-Methyl-3-hydroxy-5-formylpyridine-4-carboxylate; Isopyridoxal; 5-Pyridoxolactone; 2-Oxo-3-hydroxy-4-phosphobutanoate; O-Phospho-4-hydroxy-L-threonine; 4-Hydroxy-L-threonine; 2-Amino-3-oxo-4-phosphonooxybutyrate; 3-Amino-2-oxopropyl phosphate

Modules complete in this genome
Pyridoxal phosphate biosynthesis, erythrose-4P => pyridoxal-P (M00124)

Related pathways
Glycolysis / Gluconeogenesis; Pentose phosphate pathway; Glyoxylate and dicarboxylate metabolism; Butanoate metabolism; Thiamine metabolism
